KBase model GCF_000018145.1: Phenylalanine metabolism
Organism: Dinoroseobacter shibae DFL 12 = DSM 16493
4 reactions and 7 genes.
The model file names no subsystems; reactions are grouped by the subsystem or pathway that their identifiers have in BiGG, VMH, KEGG or MetaCyc, so a group may be only a fragment of its pathway.

- H2O + H+ + 2-Phenylacetamide <-> NH3 + PACT in the cytosol. 2-phenylacetamide amidohydrolase (EC 3.5.1.4), encoded by DSHI_RS17745.
- ATP + CoA + PACT -> PPi + AMP + 2 H+ + Phenylacetyl-CoA in the cytosol. Phenylacetate:CoA ligase (EC 6.2.1.30), encoded by DSHI_RS19295.
- NAD + 4 H+ + (3S)-3-Hydroxyadipyl-CoA <-> NADH + 3-Oxoadipyl-CoA in the cytosol. (S)-3-hydroxyacyl-CoA:NAD+ oxidoreductase (EC 1.1.1.157, 1.1.1.35), encoded by DSHI_RS14340 and DSHI_RS04275 and DSHI_RS08650.
- 2-Oxoglutarate + L-Phenylalanine <-> L-Glutamate + Phenylpyruvate in the cytosol. L-Phenylalanine:2-oxoglutarate aminotransferase (EC 2.6.1.1, 2.6.1.5, 2.6.1.57), encoded by (DSHI_RS14945 and DSHI_RS10625) or DSHI_RS10625.